Squalene and cholesterol synthesis in Streptococcus agalactiae FSL S3 337
Subsystem of AGORA2 Streptococcus agalactiae FSL S3 337, a genome-scale metabolic model of Streptococcus agalactiae FSL S3 337, version 2.01. It holds 7 reactions and 14 genes.

- Farnesyl diphosphate <=> alpha-Farnesene + Diphosphate in the cytosol. (2E,6E)-farnesyl-diphosphate diphosphate-lyase(alpha-farnesene-forming), encoded by SAG0037_RS116050 or WP_001269904.1.
- 2 H+ + Hydroxymethylglutaryl-CoA + 2 NADH => CoA + (R)-mevalonate + 2 NAD+ in the cytosol. Hydroxymethylglutaryl CoA reductase (ir) (EC 1.1.1.88), encoded by SAG0037_RS114925. MetaNetX MNXR14942.
- ATP + (R)-mevalonate => (R)-5-phosphonatomevalonate(3-) + ADP + H+ in the cytosol. Mevalonate Kinase (ATP) Cytosol, encoded by (WP_000659719.1 or SAG0037_RS114970) or (SAG0037_RS112475 or WP_000164273.1). MetaNetX MNXR3507.
- (R)-5-phosphonatomevalonate(3-) + ATP => (R)-5-Diphosphomevalonate + ADP in the cytosol. Phosphomevalonate Kinase, Cytosol, encoded by WP_000241525.1 or SAG0037_RS114960. MetaNetX MNXR69766.
- (R)-5-Diphosphomevalonate + ATP => ADP + CO2 + Isopentenyl diphosphate + phosphate in the cytosol. Diphosphomevalonate Decarboxylase, Cytosol, encoded by WP_000348821.1 or SAG0037_RS114965. MetaNetX MNXR68753.
- Isopentenyl diphosphate <=> Dimethylallyl diphosphate in the cytosol. Isopentenyl-Diphosphate D-Isomerase (EC 5.3.3.2), encoded by SAG0037_RS114955. Rhea 23287; KEGG R01123; MetaNetX MNXR100796.
- CoA + H+ + Hydroxymethylglutaryl-CoA <=> Acetoacetyl-CoA + Acetyl-CoA + H2O in the cytosol. Hydroxymethylglutaryl CoA synthase (EC 2.3.3.10), encoded by WP_001244946.1 or SAG0037_RS114920. MetaNetX MNXR100660.

Genes: WP_000348821.1, SAG0037_RS114965, SAG0037_RS116050, WP_001269904.1, SAG0037_RS114925, WP_001244946.1, SAG0037_RS114920, SAG0037_RS114955, WP_000659719.1, SAG0037_RS114970, SAG0037_RS112475, WP_000164273.1, WP_000241525.1, SAG0037_RS114960